One subsystem of Streptomyces_YR139_pacbio.gbk_genome_proteins_newids (pranjan77/syncom_tests), a genome-scale metabolic model of an organism or community that the file does not name: 7 reactions and 4 genes.
The model file names no subsystems; reactions are grouped by the subsystem or pathway that their identifiers have in BiGG, VMH, KEGG or MetaCyc, so a group may be only a fragment of its pathway.

1. Transport by Glut-5 Transporter into Extracellular Space
   D-Glucarate [extracellular space] ⇌ D-Glucarate [cytosol]

2. Glycerophosphodiester phosphodiesterase (Glycerophosphocholine)
   Sn-Glycero-3-phosphocholine + H2O → Choline + Glycerol 3-phosphate + H+  (extracellular space)
   Genes: Streptomyces_YR139_pacbio_PROKKA_00505 or Streptomyces_YR139_pacbio_PROKKA_00506 or Streptomyces_YR139_pacbio_PROKKA_01251

3. Glycerophosphodiester phosphodiesterase (Glycerophosphoethanolamine)
   Glycerophosphoglycerol + H2O → Glycerol 3-phosphate + Glycerol + H+  (extracellular space)
   Genes: Streptomyces_YR139_pacbio_PROKKA_00505 or Streptomyces_YR139_pacbio_PROKKA_00506 or Streptomyces_YR139_pacbio_PROKKA_01251

4. Glycerophosphodiester phosphodiesterase (Glycerophosphoserine)
   Glycerophosphoserine + H2O → Glycerol 3-phosphate + H+ + L-Serine  (extracellular space)
   Genes: Streptomyces_YR139_pacbio_PROKKA_00505 or Streptomyces_YR139_pacbio_PROKKA_00506 or Streptomyces_YR139_pacbio_PROKKA_01251

5. NAD diphosphatase, peroxisomal
   H2O + NAD+ ⇌ AMP + NMN + 2 H+  (cytosol)
   Genes: Streptomyces_YR139_pacbio_PROKKA_03407

6. 2-methylpropanoyl-CoA enzyme N6-dihydrolipoyllysine
   Dihydrolipoamide + Isobutyryl-CoA ⇌ S-(2-Methylpropanoyl)-dihydrolipoamide + CoA + H+  (cytosol)

7. BKDC
   S-(2-Methylpropanoyl)-dihydrolipoamide + CoA + H+ ⇌ Dihydrolipoamide + Isobutyryl-CoA  (cytosol)

Subsystem: Lipid Metabolism